Pathway: RNA polymerase - Pyrococcus furiosus COM1
KEGG pathway pfi03020
Organism: Pyrococcus furiosus COM1 (Prokaryotes > Archaea > Methanobacteriota > Pyrococcus)
The steps and any description are KEGG's general ones. This genome's genes are matched to them by orthology.
Class: Genetic Information Processing > Transcription

Genes
PFC_07050: DNA-directed RNA polymerase subunit B [K13798; EC 2.7.7.6]
PFC_07045: DNA-directed RNA polymerase subunit A' [K03041; EC 2.7.7.6]
PFC_07040: DNA-directed RNA polymerase subunit A'' [K03042; EC 2.7.7.6]
PFC_10370: DNA-directed RNA polymerase subunit D [K03047; EC 2.7.7.6]
PFC_07955: DNA-directed RNA polymerase subunit L [K03056; EC 2.7.7.6]
PFC_00335: DNA-directed RNA polymerase subunit E' [K03049; EC 2.7.7.6]
PFC_04415: DNA-directed RNA polymerase subunit F [K03051; EC 2.7.7.6]
rpoH (PFC_07055): DNA-directed RNA polymerase subunit H [K03053; EC 2.7.7.6]
rpoK (PFC_10395): DNA-directed RNA polymerase subunit K [K03055; EC 2.7.7.6]
PFC_10390: DNA-directed RNA polymerase subunit N [K03058; EC 2.7.7.6]
rpoP (PFC_08515): DNA-directed RNA polymerase subunit P [K03059; EC 2.7.7.6]
